One subsystem of EMBL GEMs Bacillus cereus ATCC 14579, a genome-scale metabolic model of Bacillus cereus ATCC 14579: 3 reactions and 7 genes.
The model file names no subsystems; reactions are grouped by the subsystem or pathway that their identifiers have in BiGG, VMH, KEGG or MetaCyc, so a group may be only a fragment of its pathway.

1. Acyl-CoA dehydrogenase (butanoyl-CoA), EC 1.3.99.2
   Crotonoyl-CoA + H+ + NADH -> Butanoyl-CoA + NAD+  (cytosol)
   Genes: NP_834673.1 or NP_835003.1 or NP_835004.1

2. Acyl-CoA dehydrogenase (hexanoyl-CoA), EC 1.3.1.44
   H+ + Trans-Hex-2-enoyl-CoA + NADH -> Hexanoyl-CoA (n-C6:0CoA) + NAD+  (cytosol)
   Genes: NP_835003.1 or NP_835004.1

3. Fatty acid  CoA ligase  tetradecanoate
   ATP + CoA + Tetradecanoate (n-C14:0) -> AMP + Diphosphate + Tetradecanoyl-CoA (n-C14:0CoA)  (cytosol)
   Genes: NP_830676.1 or NP_830874.1 or NP_833357.1 or NP_834234.2

Subsystem: Fatty Acid Degradation